One subsystem of iCZ843_H_2 (abzuniga22/gem3), a genome-scale metabolic model of an organism or community that the file does not name: 12 reactions.
The model file names no subsystems; reactions are grouped by the subsystem or pathway that their identifiers have in BiGG, VMH, KEGG or MetaCyc, so a group may be only a fragment of its pathway.

- photon (380 to 750 nm, visible spectrum) [extracellular] -> 4.26984e-05 photon (281 to 306 nm, UVB) [cytoplasm] + 0.0882531 photon (406 to 454 nm, indigo/blue) [thylakoid] + 0.187391 photon (378 to 482 nm, violet/blue) [thylakoid] + 0.114958 photon (417 to 472 nm, indigo/blue) [chloroplast] + 0.185664 photon (608 to 666 nm, orange/red) [chloroplast] + 0.0836165 photon (659 to 684 nm, red) [thylakoid] + 0.0944049 photon (662 to 691 nm, red) [thylakoid] + 0.19581 Photon (451 to 526 nm, blue/green) [chloroplast]. spectral decomposition of solar light measured from Earth's surface, no gene assigned. Closed in the default model.
- photon (380 to 750 nm, visible spectrum) [extracellular] -> 0.00912663 photon (281 to 306 nm, UVB) [cytoplasm] + 0.107054 photon (406 to 454 nm, indigo/blue) [thylakoid] + 0.224062 photon (378 to 482 nm, violet/blue) [thylakoid] + 0.133592 photon (417 to 472 nm, indigo/blue) [chloroplast] + 0.171752 photon (608 to 666 nm, orange/red) [chloroplast] + 0.0728979 photon (659 to 684 nm, red) [thylakoid] + 0.0843155 photon (662 to 691 nm, red) [thylakoid] + 0.20968 Photon (451 to 526 nm, blue/green) [chloroplast]. spectral decomposition of solar light measured from outer space, no gene assigned. Closed in the default model.
- photon (380 to 750 nm, visible spectrum) [extracellular] -> 1.65225e-05 photon (281 to 306 nm, UVB) [cytoplasm] + 0.00999388 photon (406 to 454 nm, indigo/blue) [thylakoid] + 0.0246023 photon (378 to 482 nm, violet/blue) [thylakoid] + 0.0162762 photon (417 to 472 nm, indigo/blue) [chloroplast] + 0.229913 photon (608 to 666 nm, orange/red) [chloroplast] + 0.127541 photon (659 to 684 nm, red) [thylakoid] + 0.152917 photon (662 to 691 nm, red) [thylakoid] + 0.053691 Photon (451 to 526 nm, blue/green) [chloroplast]. spectral decomposition of 60W incandescent light bulb, no gene assigned. Closed in the default model.
- photon (380 to 750 nm, visible spectrum) [extracellular] -> 0.0226083 photon (281 to 306 nm, UVB) [cytoplasm] + 0.152956 photon (406 to 454 nm, indigo/blue) [thylakoid] + 0.231224 photon (378 to 482 nm, violet/blue) [thylakoid] + 0.152106 photon (417 to 472 nm, indigo/blue) [chloroplast] + 0.159332 photon (608 to 666 nm, orange/red) [chloroplast] + 0.0351273 photon (659 to 684 nm, red) [thylakoid] + 0.037872 photon (662 to 691 nm, red) [thylakoid] + 0.11038 Photon (451 to 526 nm, blue/green) [chloroplast]. spectral decomposition of 18W warm white fluorescent light bulb, no gene assigned. Closed in the default model.
- photon (380 to 750 nm, visible spectrum) [extracellular] -> 9.86916e-05 photon (281 to 306 nm, UVB) [cytoplasm] + 0.0979155 photon (406 to 454 nm, indigo/blue) [thylakoid] + 0.15074 photon (378 to 482 nm, violet/blue) [thylakoid] + 0.107797 photon (417 to 472 nm, indigo/blue) [chloroplast] + 0.194659 photon (608 to 666 nm, orange/red) [chloroplast] + 0.0307226 photon (659 to 684 nm, red) [thylakoid] + 0.0313578 photon (662 to 691 nm, red) [thylakoid] + 0.11138 Photon (451 to 526 nm, blue/green) [chloroplast]. spectral decomposition of 215W cool white fluorescent light bulb, no gene assigned. Closed in the default model.
- photon (380 to 750 nm, visible spectrum) [extracellular] -> 0.12093 photon (406 to 454 nm, indigo/blue) [thylakoid] + 0.191655 photon (378 to 482 nm, violet/blue) [thylakoid] + 0.134004 photon (417 to 472 nm, indigo/blue) [chloroplast] + 0.119049 photon (608 to 666 nm, orange/red) [chloroplast] + 0.0401929 photon (659 to 684 nm, red) [thylakoid] + 0.0452113 photon (662 to 691 nm, red) [thylakoid] + 0.119084 Photon (451 to 526 nm, blue/green) [chloroplast]. spectral decomposition of metal halide lamp, no gene assigned. Closed in the default model.
- photon (380 to 750 nm, visible spectrum) [extracellular] -> 0.0151965 photon (406 to 454 nm, indigo/blue) [thylakoid] + 0.0328055 photon (378 to 482 nm, violet/blue) [thylakoid] + 0.02772 photon (417 to 472 nm, indigo/blue) [chloroplast] + 0.242893 photon (608 to 666 nm, orange/red) [chloroplast] + 0.0514568 photon (659 to 684 nm, red) [thylakoid] + 0.0536969 photon (662 to 691 nm, red) [thylakoid] + 0.058194 Photon (451 to 526 nm, blue/green) [chloroplast]. spectral decomposition of high pressure sodium lamp, no gene assigned. Closed in the default model.
- photon (380 to 750 nm, visible spectrum) [extracellular] -> 4.11266e-05 photon (281 to 306 nm, UVB) [cytoplasm] + 0.0754123 photon (406 to 454 nm, indigo/blue) [thylakoid] + 0.117406 photon (378 to 482 nm, violet/blue) [thylakoid] + 0.0830332 photon (417 to 472 nm, indigo/blue) [chloroplast] + 0.20333 photon (608 to 666 nm, orange/red) [chloroplast] + 0.0570026 photon (659 to 684 nm, red) [thylakoid] + 0.0643077 photon (662 to 691 nm, red) [thylakoid] + 0.094128 Photon (451 to 526 nm, blue/green) [chloroplast]. spectral decomposition of growth room, no gene assigned. Closed in the default model.
- photon (380 to 750 nm, visible spectrum) [extracellular] -> 0.000222204 photon (281 to 306 nm, UVB) [cytoplasm] + 0.00711767 photon (406 to 454 nm, indigo/blue) [thylakoid] + 0.0459156 photon (378 to 482 nm, violet/blue) [thylakoid] + 0.0273521 photon (417 to 472 nm, indigo/blue) [chloroplast] + 0.256809 photon (608 to 666 nm, orange/red) [chloroplast] + 0.0703213 photon (659 to 684 nm, red) [thylakoid] + 0.0753153 photon (662 to 691 nm, red) [thylakoid] + 0.15185 Photon (451 to 526 nm, blue/green) [chloroplast]. spectral decomposition of white LED, no gene assigned. Closed in the default model.
- photon (380 to 750 nm, visible spectrum) [extracellular] -> 0.870291 photon (608 to 666 nm, orange/red) [chloroplast] + 0.274325 photon (659 to 684 nm, red) [thylakoid] + 0.195494 photon (662 to 691 nm, red) [thylakoid]. spectral decomposition of red LED array (653nm), no gene assigned. Closed in the default model.
- photon (380 to 750 nm, visible spectrum) [extracellular] -> 0.265728 photon (608 to 666 nm, orange/red) [chloroplast] + 0.660147 photon (659 to 684 nm, red) [thylakoid] + 0.725321 photon (662 to 691 nm, red) [thylakoid]. spectral decomposition of red LED (674nm), no gene assigned. Closed in the default model.
- photon (380 to 750 nm, visible spectrum) [extracellular] -> 0.220794 photon (608 to 666 nm, orange/red) [chloroplast] + 0.638343 photon (659 to 684 nm, red) [thylakoid] + 0.733622 photon (662 to 691 nm, red) [thylakoid]. spectral decomposition of an optimized LED for growth, no gene assigned. Closed in the default model.

Subsystem: Spectral decomposition